Cardiolipin Biosynthesis CL(20:4(5Z,8Z,11Z,14Z)/20:2(11Z,14Z)/22:5(7Z,10Z,13Z,16Z,19Z)/20:5(5Z,8Z,11Z,14Z,17Z)) (SMP0713313)

Organism: Rattus norvegicus
Category: Metabolite Pathway / Metabolic

Description:
Cardiolipin (CL) is an important component of the inner mitochondrial membrane where it constitutes about 20% of the total lipid composition. It is essential for the optimal function of numerous enzymes that are involved in mitochondrial energy metabolism (Wikipedia). Cardiolipin biosynthesis occurs mainly in the mitochondria, but there also exists an alternative synthesis route for CDP-diacylglycerol that takes place in the endoplasmic reticulum. This second route may supplement this pathway. All membrane-localized enzymes are coloured dark green in the image. First, dihydroxyacetone phosphate (or glycerone phosphate) from glycolysis is used by the cytosolic enzyme glycerol-3-phosphate dehydrogenase [NAD(+)] to synthesize sn-glycerol 3-phosphate. Second, the mitochondrial outer membrane enzyme glycerol-3-phosphate acyltransferase esterifies an acyl-group to the sn-1 position of sn-glycerol 3-phosphate to form 1-acyl-sn-glycerol 3-phosphate (lysophosphatidic acid or LPA). Third, the enzyme 1-acyl-sn-glycerol-3-phosphate acyltransferase converts LPA into phosphatidic acid (PA or 1,2-diacyl-sn-glycerol 3-phosphate) by esterifying an acyl-group to the sn-2 position of the glycerol backbone. PA is then transferred to the inner mitochondrial membrane to continue cardiolipin synthesis. Fourth, magnesium-dependent phosphatidate cytidylyltransferase catalyzes the conversion of PA into CDP-diacylglycerol. Fifth, CDP-diacylglycerol--glycerol-3-phosphate 3-phosphatidyltransferase synthesizes phosphatidylglycerophosphate (PGP). Sixth, phosphatidylglycerophosphatase and protein-tyrosine phosphatase dephosphorylates PGP to form phosphatidylglycerol (PG). Last, cardiolipin synthase catalyzes the synthesis of cardiolipin by transferring a phosphatidyl group from a second CDP-diacylglycerol to PG. It requires a divalent metal cation cofactor.

References:
PMID 15057822, PMID 22673903, PMID 15489334, PMID 15632090